One subsystem of AGORA2 Salmonella enterica subsp enterica serovar Enteritidis str 648901 16 16, a genome-scale metabolic model of Salmonella enterica subsp enterica serovar Enteritidis str 648901 16 16, version 2.01: 22 reactions and 33 genes.

reaction | equation | compartment | EC | gene rule | PMID
3, 4-Dihydroxyphenylethyleneglycol:NAD+ Oxidoreductase | 3,4-Dihydroxymandelaldehyde + H+ + NADH <=> 3,4-Dihydroxyphenylethyleneglycol + NAD+ | cytosol | 1.1.1.1 | WP_000864924.1 or WP_000645184.1 or SEEE1616_RS45100 or WP_000152558.1 or SEEE1616_RS28145 or SEEE1616_RS33230 | -
3-Hydroxyphenylacetate,NADH:oxygen oxidoreductase (3-hydroxylating) | 3-Hydroxyphenylacetate + H+ + NADH + O2 => (3,4-dihydroxyphenyl)acetate + H2O + NAD+ | cytosol | 1.14.13.3 | SEEE1616_RS39835 | -
3,4-dihydroxyphenylacetate 2,3-dioxygenase | (3,4-dihydroxyphenyl)acetate + O2 => 5-Carboxymethyl-2-hydroxymuconate semialdehyde + H+ | cytosol | 1.13.11.15 | (SEEE1616_RS46940 or WP_000516978.1) or (WP_000516978.1 or SEEE1616_RS46940) | -
4- (2-Aminoethyl)-1, 2-Benzenediol:Oxygen Oxidoreductase (Deaminating) (Flavin-Containing) | Dopamine + H2O + O2 => 3,4-Dihydroxyphenylacetaldehyde + Hydrogen peroxide + Ammonium | cytosol | 1.4.3.21, 1.4.3.4, 1.4.9.2, 1.4.99.4 | WP_001094307.1 | -
5 carboxymethyl 2 hydroxymuconate delta isomerase | 5-Carboxymethyl-2-hydroxymuconate <=> 5-Carboxy-2-oxohept-3-enedioate | cytosol | 5.3.3.10 | SEEE1616_RS46935 | -
5 carboxy 2 oxohept 3 enedioate decarboxylation | 5-Carboxy-2-oxohept-3-enedioate + H+ => 2-Hydroxyhepta-2-4-dienedioate + CO2 | cytosol | 4.1.1.68 | SEEE1616_RS34900 | -
2-hydroxyhepta-2,4-diene-1,7-dioate isomerase | 2-Hydroxyhepta-2-4-dienedioate <=> 2-Oxohept-3-ene-1,7-dioate | cytosol | 4.1.1.68 | SEEE1616_RS34900 or WP_001643921.1 | -
2-oxo-hept-3-ene-1,7-dioate hydratase | 2-Oxohept-3-ene-1,7-dioate + H2O => 2,4-Dihydroxyhept-2-enedioate | cytosol | 4.2.1.- | SEEE1616_RS46930 or WP_000884796.1 | -
2,4-dihydroxyhept-2-ene-1,7-dioic acid aldolase | 2,4-Dihydroxyhept-2-enedioate => Pyruvate + Succinic semialdehyde | cytosol | 4.1.2.52 | SEEE1616_RS46925 | -
Gentisate:oxygen 1,2-oxidoreductase (decyclizing) | 2,5-dihydroxybenzoate + O2 <=> H+ + Maleylpyruvate | cytosol | - | SEEE1616_RS38020 or WP_000273022.1 | -
3-Maleylpyruvate cis-trans-isomerase | Maleylpyruvate <=> 3-Fumarylpyruvate | cytosol | - | WP_000969434.1 or WP_000861341.1 | -
Arogenate dehydrogenase (NAD+) | L-Arogenate + NAD+ <=> CO2 + NADH + L-tyrosine | cytosol | 1.3.1.43 | 984234.3.3049_10_23.peg | -
2-iminoacetate synthase | S-Adenosyl-L-methionine + NADPH + L-tyrosine <=> 5-Deoxyadenosine + H+ + Iminoglycine + L-methionine + NADP+ + p-Cresol | cytosol | - | 984234.3.1315.peg | -
Tyrosine Transaminase | 2-Oxoglutarate + L-tyrosine <=> 3-(4-hydroxyphenyl)pyruvate + L-glutamate | cytosol | 2.6.1.1, 2.6.1.5, 2.6.1.57, 2.6.1.9 | 984234.3.2836_21.peg or 984234.3.2942_21.peg or 984234.3.386_21.peg or 984234.3.3868_20.peg or 984234.3.4550_16.peg or 984234.3.56_21.peg or 984234.3.562_21.peg | -
4-Hydroxyphenylpyruvate:oxygen oxidoreductase (decarboxylating) | 2 3-(4-hydroxyphenyl)pyruvate + O2 => 2 4-hydroxyphenylacetate + 2 CO2 | cytosol | - | WP_000815308.1 | -
4-hydroxyphenylacetate,nadh[c]:oxygen oxidoreductase (3-hydroxylating) | 4-hydroxyphenylacetate + H+ + NADH + O2 => (3,4-dihydroxyphenyl)acetate + H2O + NAD+ | cytosol | 1.14.13.3 | SEEE1616_RS39835 | -
Methylamine Oxidase | H2O + methylammonium + O2 => formaldehyde + Hydrogen peroxide + Ammonium | cytosol | 1.4.3.6 | WP_001094307.1 | -
prephenate dehydrogenase | NAD+ + Prephenate => 3-(4-hydroxyphenyl)pyruvate + CO2 + NADH | cytosol | 1.3.1.12 | 984234.3.3049_10_23.peg | -
PrephenateNADP+ oxidoreductase(decarboxylating) | NADP+ + Prephenate => 3-(4-hydroxyphenyl)pyruvate + CO2 + NADPH | cytosol | 1.3.1.13 | SEEE1616_RS39400 | -
ATP:[protein]-L-tyrosine O-phosphotransferase (receptor-type) | ATP + H+ + Protein tyrosine <=> Protein Tyrosine Phosphate + ADP | cytosol | - | WP_001145332.1 | -
Catechol O-Methyltransferase | S-Adenosyl-L-methionine + Tyramine => N-methyltyraminium + S-Adenosyl-L-homocysteine + H+ | cytosol | 2.1.1.6 | SEEE1616_RS33040 | -
Tyramine:Oxygen Oxidoreductase (Deaminating) (Flavin-Containing) (Cytosol) | H2O + O2 + Tyramine => (4-hydroxyphenyl)acetaldehyde + Hydrogen peroxide + Ammonium | cytosol | 1.4.3.21, 1.4.3.4, 1.4.9.2, 1.4.99.4 | WP_001094307.1 | -

Subsystem: Tyrosine metabolism